One subsystem of AGORA2 Escherichia coli 2780750, a genome-scale metabolic model of Escherichia coli 2780750, version 2.01: 22 reactions and 24 genes.

reaction | equation | compartment | EC | gene rule | PMID
acetyl-CoA C-acyltransferase (butanoyl-CoA) (r) | Acetyl-CoA + Butanoyl-CoA ⇌ 3-Oxohexanoyl-CoA + CoA | cytosol | 2.3.1.16 | (EC2780750_RS12880 or WP_000438743.1 or WP_000531953.1 or EC2780750_RS12320 or EC2780750_RS21075) or (EC2780750_RS12320 or WP_001206184.1 or WP_000656045.1 or EC2780750_RS21075 or EC2780750_RS15475 or WP_000786517.1 or EC2780750_RS12880) | -
acetyl-CoA C-acyltransferase (hexanoyl-CoA) (r) | Acetyl-CoA + Hexanoyl-CoA (n-C6:0CoA) ⇌ 3-Oxooctanoyl-CoA + CoA | cytosol | 2.3.1.16 | WP_000438743.1 or WP_000531953.1 or EC2780750_RS12320 or EC2780750_RS21075 or EC2780750_RS12880 | -
acetyl-CoA C-acyltransferase (octanoyl-CoA) (r) | Acetyl-CoA + Octanoyl-CoA (n-C8:0CoA) ⇌ 3-Oxodecanoyl-CoA + CoA | cytosol | 2.3.1.16 | EC2780750_RS12880 or EC2780750_RS21075 or EC2780750_RS12320 or WP_000531953.1 or WP_000438743.1 | -
acetyl-CoA C-acyltransferase (decanoyl-CoA) (r) | Acetyl-CoA + Decanoyl-CoA (n-C10:0CoA) ⇌ 3-Oxododecanoyl-CoA + CoA | cytosol | 2.3.1.16 | EC2780750_RS12880 or EC2780750_RS12320 or EC2780750_RS21075 or WP_000438743.1 or WP_000531953.1 | -
acetyl-CoA C-acyltransferase (dodecanoyl-CoA) (r) | Acetyl-CoA + Dodecanoyl-CoA (n-C12:0CoA) ⇌ 3-Oxotetradecanoyl-CoA + CoA | cytosol | 2.3.1.16 | EC2780750_RS12880 or WP_000531953.1 or WP_000438743.1 or EC2780750_RS21075 or EC2780750_RS12320 | -
acetyl-CoA C-acyltransferase (tetradecanoyl-CoA) (r) | Acetyl-CoA + Tetradecanoyl-CoA (n-C14:0CoA) ⇌ 3-oxopalmitoyl-CoA(4-) + CoA | cytosol | 2.3.1.16 | EC2780750_RS12880 or EC2780750_RS21075 or EC2780750_RS12320 or WP_000531953.1 or WP_000438743.1 | -
O-Acylcarnitine acylhydrolase | H2O + O-Acylcarnitine ⇌ R total + L-Carnitine + H+ | cytosol | - | EC2780750_RS04410 or WP_000815435.1 | -
crotonobetainyl-CoA: carnitine CoA transferase | L-Carnitine + crotonobetainyl-CoA ⇌ L-Carnitinyl-CoA + crotonobetaine | cytosol | 2.8.3.21 | EC2780750_RS00735 | -
Butyrobetainyl-CoA conversion to crotonobetainyl-CoA | gamma-butyrobetainyl-CoA + NAD+ ⇌ crotonobetainyl-CoA + H+ + NADH | cytosol | - | - | -
Acylcoa Hydrolase, Cis, Cis-11, 14-Eicosadienoyl Coenzyme A | cis,cis-11,14-eicosadienoyl-CoA + H2O → CoA + Cis,Cis-11,14-Eicosadienoic Acid + H+ | cytosol | - | EC2780750_RS02510 or EC2780750_RS25330 or EC2780750_RS11950 | -
(13Z,16Z)-Docosadi-13,16-enoyl-CoA hydrolase | (13Z,16Z)-Docosadi-13,16-enoyl-CoA + H2O ⇌ CoA + 13,16-Docosadienoic acid + 2 H+ | cytosol | - | EC2780750_RS25330 or EC2780750_RS11950 or EC2780750_RS02510 | -
fatty-acyl-ACP hydrolase | H2O + Octanoyl-ACP (n-C8:0ACP) → acyl carrier protein + H+ + octanoate (n-C8:0) | cytosol | 3.1.2.21 | EC2780750_RS11950 or EC2780750_RS25330 or EC2780750_RS02510 | -
Acetyl Coenzyme A Acp Transacylase | acyl carrier protein + Acetyl-CoA ⇌ Acetyl-ACP + CoA | cytosol | 2.3.1.38 | EC2780750_RS06090 and EC2780750_RS06110 | -
fatty-acyl-ACP hydrolase | Decanoyl-ACP (n-C10:0ACP) + H2O ⇌ acyl carrier protein + caprate + H+ | cytosol | - | EC2780750_RS02510 or EC2780750_RS25330 or EC2780750_RS11950 | -
Malonyl Coenzyme A-Acp Transacylase | acyl carrier protein + Malonyl-CoA ⇌ CoA + Malonyl-[acyl-carrier protein] | cytosol | 2.3.1.85 | EC2780750_RS06095 | -
(3S)-3-Hydroxyacyl-CoA:NAD+ oxidoreductase | (S)-3-Hydroxyacyl-CoA + NAD+ ⇌ 3-Oxoacyl-CoA + H+ + NADH | cytosol | - | EC2780750_RS21080 or EC2780750_RS12875 | -
(S)-3-Hydroxybutanoate:2-oxoglutarate oxidoreductase | (S)-3-Hydroxybutanoate + 2-Oxoglutarate ⇌ Acetoacetate + (R)-2-Hydroxyglutarate | cytosol | - | WP_003993191.1 | -
Palmitoyl Coenzyme A Hydrolase | clupanodonyl CoA + H2O → clupanodonic acid + CoA + H+ | cytosol | 3.1.2.2 | EC2780750_RS25330 or EC2780750_RS11950 or EC2780750_RS02510 | -
Palmitoyl Coenzyme A Hydrolase | 11Z,14Z,17Z-Eicosatrienoyl Coenzyme A + H2O → 11,14,17-Eicosatrienoic acid + CoA + H+ | cytosol | 3.1.2.2 | EC2780750_RS02510 or EC2780750_RS25330 or EC2780750_RS11950 | -
Palmitoyl Coenzyme A Hydrolase | adrenyl coenzyme A + H2O → adrenic acid + CoA + H+ | cytosol | 3.1.2.2 | EC2780750_RS11950 or EC2780750_RS25330 or EC2780750_RS02510 | -
Palmitoyl-CoA:retinol O-acyltransferase | O2 + Palmitoyl-CoA (n-C16:0CoA) + All-trans-Retinol → Retinyl Palmitate + CoA + H2O | cytosol | - | WP_001402368.1 or EC2780750_RS12660 | -
(5-Glutamyl)-Peptide:Amino-Acid 5-Glutamyltransferase Arachidonic Acid Metabolism | H2O + leukotriene C4(2-) ⇌ L-glutamate + Leukotriene D4 | cytosol | 3.4.19.14 | WP_000513775.1 | -

Genes: EC2780750_RS12880, WP_000438743.1, WP_000531953.1, EC2780750_RS12320, EC2780750_RS21075, WP_001206184.1, WP_000656045.1, EC2780750_RS15475, WP_000786517.1, EC2780750_RS04410, WP_000815435.1, EC2780750_RS06090, EC2780750_RS06110, EC2780750_RS02510, EC2780750_RS25330, EC2780750_RS11950, EC2780750_RS00735, EC2780750_RS21080, EC2780750_RS12875, WP_003993191.1, EC2780750_RS06095, WP_001402368.1, EC2780750_RS12660, WP_000513775.1

Subsystem: Fatty acid oxidation